glutaryl-CoA degradation in Megasphaera sp. MJR8396C
Subsystem of 2775506928_genes (wtscott31/megasphaera-mjr8396c-gem), a genome-scale metabolic model of Megasphaera sp. MJR8396C. It holds 44 reactions and 11 genes.

1. Succinyl-CoA:acetyl-CoA C-acyltransferase (rxn00598_c0), EC 2.3.1.16, 2.3.1.9
   CoA + 3-Oxoadipyl-CoA -> Acetyl-CoA + Succinyl-CoA  (cytosol)
   Genes: 2776382512 or 2776382513

2. Acetyl-CoA:acetyl-CoA C-acetyltransferase (rxn00178_c0), EC 2.3.1.16, 2.3.1.9
   2 Acetyl-CoA <-> CoA + Acetoacetyl-CoA  (cytosol)
   Genes: 2776382512 or 2776382513

3. (S)-3-Hydroxybutanoyl-CoA:NAD+ oxidoreductase (rxn01451_c0), EC 1.1.1.35
   NAD + (S)-3-Hydroxybutyryl-CoA <-> H+ + NADH + Acetoacetyl-CoA  (cytosol)
   Genes: 2776381615

4. acetyl-CoA:propanoyl-CoA 2-C-acetyltransferase (rxn00676_c0), EC 2.3.1.16, 2.3.1.9
   Acetyl-CoA + Propionyl-CoA <-> CoA + 2-Methylacetoacetyl-CoA  (cytosol)
   Genes: 2776382512 or 2776382513

5. butanoyl-CoA:acetyl-CoA C-butanoyltransferase (rxn00874_c0), EC 2.3.1.16, 2.3.1.9
   Acetyl-CoA + Butyryl-CoA <-> CoA + 3-Oxohexanoyl-CoA  (cytosol)
   Genes: 2776382512 or 2776382513

6. (S)-Hydroxyhexanoyl-CoA:NAD+ oxidoreductase (rxn03249_c0), EC 1.1.1.35
   NAD + (S)-Hydroxyhexanoyl-CoA <-> H+ + NADH + 3-Oxohexanoyl-CoA  (cytosol)
   Genes: 2776381615

7. Octanoyl-CoA:acetyl-CoA C-acyltransferase (rxn02680_c0), EC 2.3.1.16, 2.3.1.9
   Acetyl-CoA + Octanoyl-CoA <-> CoA + 3-Oxodecanoyl-CoA  (cytosol)
   Genes: 2776382512 or 2776382513

8. (S)-Hydroxydecanoyl-CoA:NAD+ oxidoreductase (rxn03244_c0), EC 1.1.1.35
   NAD + (S)-Hydroxydecanoyl-CoA <-> H+ + NADH + 3-Oxodecanoyl-CoA  (cytosol)
   Genes: 2776381615

9. myristoyl-CoA:acetylCoA C-myristoyltransferase (rxn02804_c0), EC 2.3.1.16, 2.3.1.9
   Acetyl-CoA + Myristoyl-CoA <-> CoA + 3-Oxopalmitoyl-CoA  (cytosol)
   Genes: 2776382512 or 2776382513

10. (S)-3-Hydroxyhexadecanoyl-CoA:NAD+ oxidoreductase (rxn03239_c0), EC 1.1.1.35
   NAD + (S)-3-Hydroxyhexadecanoyl-CoA <-> H+ + NADH + 3-Oxopalmitoyl-CoA  (cytosol)
   Genes: 2776381615

11. Decanoyl-CoA:acetyl-CoA C-acyltransferase (rxn03243_c0), EC 2.3.1.16, 2.3.1.9
   Acetyl-CoA + Decanoyl-CoA <-> CoA + 3-Oxododecanoyl-CoA  (cytosol)
   Genes: 2776382512 or 2776382513

12. (S)-3-Hydroxydodecanoyl-CoA:NAD+ oxidoreductase (rxn03242_c0), EC 1.1.1.35
   NAD + (S)-3-Hydroxydodecanoyl-CoA <-> H+ + NADH + 3-Oxododecanoyl-CoA  (cytosol)
   Genes: 2776381615

13. Hexanoyl-CoA:acetyl-CoA C-acyltransferase (rxn03248_c0), EC 2.3.1.16, 2.3.1.9
   Acetyl-CoA + Hexanoyl-CoA <-> CoA + 3-Oxooctanoyl-CoA  (cytosol)
   Genes: 2776382512 or 2776382513

14. (S)-Hydroxyoctanoyl-CoA:NAD+ oxidoreductase (rxn03246_c0), EC 1.1.1.35
   NAD + (S)-Hydroxyoctanoyl-CoA <-> H+ + NADH + 3-Oxooctanoyl-CoA  (cytosol)
   Genes: 2776381615

15. rxn03796 (rxn03796_c0), EC 2.3.1.16, 2.3.1.9
   CoA + Benzoyl acetyl-CoA <-> H+ + Acetyl-CoA + Benzoyl-CoA  (cytosol)
   Genes: 2776382512 or 2776382513

16. Acyl-CoA:acetyl-CoA C-acyltransferase (rxn05831_c0), EC 2.3.1.16, 2.3.1.9
   Acetyl-CoA + Acyl-CoA <-> CoA + 3-Oxoacyl-CoA  (cytosol)
   Genes: 2776382512 or 2776382513

17. (3S)-3-Hydroxyacyl-CoA:NAD+ oxidoreductase (rxn06037_c0), EC 1.1.1.35
   NAD + (S)-3-Hydroxyacyl-CoA <-> H+ + NADH + 3-Oxoacyl-CoA  (cytosol)
   Genes: 2776381615

18. Lauroyl-CoA:acetyl-CoA C-acyltransferase (rxn06510_c0), EC 2.3.1.16, 2.3.1.9
   Acetyl-CoA + Lauroyl-CoA <-> CoA + 3-Oxotetradecanoyl-CoA  (cytosol)
   Genes: 2776382512 or 2776382513

19. (S)-3-Hydroxytetradecanoyl-CoA:NAD+ oxidoreductase (rxn06777_c0), EC 1.1.1.35
   H+ + NADH + 3-Oxotetradecanoyl-CoA -> NAD + (S)-3-Hydroxytetradecanoyl-CoA  (cytosol)
   Genes: 2776381615

20. rxn07681 (rxn07681_c0), EC 2.3.1.16, 2.3.1.9
   Acetyl-CoA + OPC6-CoA <-> CoA + 3-Oxo-OPC8-CoA  (cytosol)
   Genes: 2776382512 or 2776382513

21. rxn07680 (rxn07680_c0), EC 1.1.1.35
   NAD + 3-Hydroxy-OPC8-CoA <-> H+ + NADH + 3-Oxo-OPC8-CoA  (cytosol)
   Genes: 2776381615

22. rxn07685 (rxn07685_c0), EC 2.3.1.16, 2.3.1.9
   Acetyl-CoA + OPC4-CoA <-> CoA + 3-Oxo-OPC6-CoA  (cytosol)
   Genes: 2776382512 or 2776382513

23. rxn07684 (rxn07684_c0), EC 1.1.1.35
   NAD + 3-Hydroxy-OPC6-CoA <-> H+ + NADH + 3-Oxo-OPC6-CoA  (cytosol)
   Genes: 2776381615

24. rxn07689 (rxn07689_c0), EC 2.3.1.16, 2.3.1.9
   Acetyl-CoA + (+)-7-Isojasmonic acid CoA <-> CoA + 3-Oxo-OPC4-CoA  (cytosol)
   Genes: 2776382512 or 2776382513

25. rxn07688 (rxn07688_c0), EC 1.1.1.35
   NAD + 3-Hydroxy-OPC4-CoA <-> H+ + NADH + 3-Oxo-OPC4-CoA  (cytosol)
   Genes: 2776381615

26. rxn07727 (rxn07727_c0), EC 2.3.1.16, 2.3.1.9
   Acetyl-CoA + (4Z,7Z,10Z,13Z,16Z,19Z)-Docosahexaenoyl-CoA <-> CoA + (6Z,9Z,12Z,15Z,18Z,21Z)-3-Oxotetracosahexa-6,9,12,15,18,21-enoyl-CoA  (cytosol)
   Genes: 2776382512 or 2776382513

27. rxn07743 (rxn07743_c0), EC 2.3.1.16, 2.3.1.9
   Acetyl-CoA + (4Z,7Z,10Z,13Z,16Z)-Docosapentaenoyl-CoA <-> CoA + (6Z,9Z,12Z,15Z,18Z)-3-Oxotetracosapenta-6,9,12,15,18-enoyl-CoA  (cytosol)
   Genes: 2776382512 or 2776382513

28. 7-methyl-3-oxo-6-octenoyl-CoA:acetyl-CoA C-acyltransferase (rxn07880_c0), EC 2.3.1.16, 2.3.1.9
   CoA + 7-Methyl-3-oxo-6-octenoyl-CoA <-> Acetyl-CoA + 5-Methylhex-4-enoyl-CoA  (cytosol)
   Genes: 2776382512 or 2776382513

29. 3-methylcrotonyl-CoA:acetyl-CoA C-acyltransferase (rxn07884_c0), EC 2.3.1.16, 2.3.1.9
   CoA + 5-Methyl-3-oxo-4-hexenoyl-CoA <-> H+ + Acetyl-CoA + Dimethylacryloyl-CoA  (cytosol)
   Genes: 2776382512 or 2776382513

30. Glutaryl-CoA:(acceptor) 2,3-oxidoreductase (decarboxylating) (rxn01802_c0), EC 1.3.8.6
   H+ + FAD + Glutaryl-CoA -> CO2 + FADH2 + Crotonyl-CoA  (cytosol)
   Genes: 2776381470 or 2776381647 or 2776382342 or 2776382577 or 2776383301 or 2776383347 or 2776383399

31. (S)-3-Hydroxybutanoyl-CoA hydro-lyase (rxn02167_c0), EC 4.2.1.55
   (S)-3-Hydroxybutyryl-CoA <-> H2O + Crotonyl-CoA  (cytosol)
   Genes: 2776381616

32. (3R)-3-Hydroxybutanoyl-CoA hydro-lyase (rxn02168_c0), EC 4.2.1.55
   (R)-3-Hydroxybutanoyl-CoA <-> H2O + Crotonyl-CoA  (cytosol)
   Genes: 2776381616

33. rxn03874 (rxn03874_c0), EC 4.2.1.55
   H2O + H+ + Crotonyl-CoA <-> 3-Hydroxybutanoyl-CoA  (cytosol)
   Genes: 2776381616

34. Glutaconyl-1-CoA carboxy-lyase (rxn02169_c0), EC 1.3.8.6
   Glutaconyl-1-CoA -> CO2 + Crotonyl-CoA  (cytosol)
   Genes: 2776381470 or 2776381647 or 2776382342 or 2776382577 or 2776383301 or 2776383347 or 2776383399

35. 3alpha,7alpha,24-trihydroxy-5beta-cholestanoyl-CoA:NAD+ oxidoreductase (rxn03287_c0), EC 1.1.1.35
   NAD + 3alpha,7alpha,24-Trihydroxy-5beta-cholestanoyl-CoA <-> H+ + NADH + 3alpha,7alpha-Dihydroxy-5beta-24-oxocholestanoyl-CoA  (cytosol)
   Genes: 2776381615

36. acetyl-CoA C-acyltransferase, putative / 3-ketoacyl-CoA thiolase, putative (rxn03288_c0), EC 2.3.1.16, 2.3.1.9
   CoA + 3alpha,7alpha-Dihydroxy-5beta-24-oxocholestanoyl-CoA -> Propionyl-CoA + Chenodeoxyglycocholoyl-CoA  (cytosol)
   Genes: 2776382512 or 2776382513

37. 3alpha,7alpha,12alpha,24-tetrahydroxy-5beta-cholestanoyl-CoA:NAD+ oxidoreductase (rxn03289_c0), EC 1.1.1.35
   NAD + 3alpha,7alpha,12alpha,24-Tetrahydroxy-5beta-cholestanoyl-CoA <-> H+ + NADH + 3alpha,7alpha,12alpha-Trihydroxy-5beta-24-oxocholestanoyl-CoA  (cytosol)
   Genes: 2776381615

38. 3alpha,7alpha,12alpha,24-tetrahydroxy-5beta-cholestanoyl-CoA:NAD+ oxidoreductase (rxn15495_c0), EC 1.1.1.35
   NAD + (24R,25R)-3alpha,7alpha,12alpha,24-Tetrahydroxy-5beta-cholestan-26- oyl-CoA <-> H+ + NADH + 3alpha,7alpha,12alpha-Trihydroxy-5beta-24-oxocholestanoyl-CoA  (cytosol)
   Genes: 2776381615

39. (3S)-3-Hydroxyacyl-CoA:NAD+ oxidoreductase (rxn03860_c0), EC 1.1.1.35
   NAD + (Hydroxymethylphenyl)succinyl-CoA <-> H+ + NADH + Benzoylsuccinyl-CoA  (cytosol)
   Genes: 2776381615

40. (S)-3-hydroxyacyl-CoA:NAD+ oxidoreductase (rxn04750_c0), EC 1.1.1.157
   H+ + NADH + 3-Oxoadipyl-CoA -> NAD + (3S)-3-Hydroxyadipyl-CoA  (cytosol)
   Genes: 2776381615

41. 3-hydroxy-5-methylhex-4-enoyl-CoA:NAD+ oxidoreductase (rxn07883_c0), EC 1.1.1.35
   NAD + 3-Hydroxy-5-methylhex-4-enoyl-CoA <-> H+ + NADH + 5-Methyl-3-oxo-4-hexenoyl-CoA  (cytosol)
   Genes: 2776381615

42. 3-hydroxyacyl-CoA dehydrogenase (3-oxooctadecanoyl-CoA) (rxn08700_c0), EC 1.1.1.35
   NAD + (S)-3-Hydroxyoctadecanoyl-CoA -> H+ + NADH + 3-Oxostearoyl-CoA  (cytosol)
   Genes: 2776381615

43. 3-ketoacyl-CoA thiolase (rxn08767_c0), EC 2.3.1.16, 2.3.1.9
   CoA + 3-Oxostearoyl-CoA -> H+ + Acetyl-CoA + Palmitoyl-CoA  (cytosol)
   Genes: 2776382512 or 2776382513

44. 3-Hydroxy-2-methylpropanoate:NAD+ oxidoreductase (rxn15510_c0), EC 1.1.1.35
   NAD + (2R)-3-hydroxy-2-methylpropanoate <-> H+ + NADH + (2S)-2-methyl-3-oxopropanoate  (cytosol)
   Genes: 2776381615